One subsystem of AGORA2 Staphylococcus aureus subsp aureus PB32, a genome-scale metabolic model of Staphylococcus aureus subsp aureus PB32, version 2.01: 4 reactions and 3 genes.

1. Aminobutyraldehyde Dehydrogenase, EC 1.2.1.-, 1.2.1.19, 1.2.1.3
   4-Aminobutanal + H2O + NAD+ => 4-Aminobutanoate + 2 H+ + NADH  (cytosol)
   Genes: D933_RS0101530 or D933_RS0100645
   Rhea 19108; KEGG R02549; MetaNetX MNXR95191

2. 4-Aminobutyraldehyde:nad[c]+ oxidoreductase, EC 1.2.1.3
   4-Aminobutanal + H2O + NADP+ <=> 4-Aminobutanoate + 2 H+ + NADPH  (cytosol)
   Genes: D933_RS0100645 or D933_RS0101530
   MetaNetX MNXR14923

3. Aspartate 1-Decarboxylase, EC 4.1.1.11, 4.1.1.15
   L-aspartate + H+ => beta-alanine + CO2  (cytosol)
   Genes: 1265302.3.1910.peg
   Rhea 19500; KEGG R00489; MetaNetX MNXR96077

4. Beta-Aminopropion Aldehyde:NAD+ Oxidoreductase
   beta-Aminopropion aldehyde + H2O + NAD+ => beta-alanine + 2 H+ + NADH  (cytosol)
   Genes: D933_RS0101530 or D933_RS0100645
   MetaNetX MNXR95891

Genes: D933_RS0101530, D933_RS0100645, 1265302.3.1910.peg

Subsystem: Beta-alanine metabolism